Anthocyanin biosynthesis in Lactiplantibacillus plantarum
Subsystem of Lactobacillus plantarum strain FlyG9.1.4 (Tjmoutinho/Lactobacillus), a genome-scale metabolic model of Lactiplantibacillus plantarum. It holds 6 reactions and 1 gene.
The model file names no subsystems; reactions are grouped by the subsystem or pathway that their identifiers have in BiGG, VMH, KEGG or MetaCyc, so a group may be only a fragment of its pathway.

1. hydroxycinnamoyl-CoA:anthocyanidin 3,5-diglucoside 5-O-glucoside-6'''-O-hydroxycinnamoyltransferase, EC 2.3.1.153
   4-Coumaroyl-CoA + Pelargonin <-> CoA + Pelargonidin 3-O-beta-D-glucoside 5-O-(6-coumaroyl-beta-D-glucoside)  (cytosol)
   Genes: 1590_._606_._peg_._1711

2. hydroxycinnamoyl-CoA:anthocyanidin 3,5-diglucoside 5-O-glucoside-6'''-O-hydroxycinnamoyltransferase, EC 2.3.1.153
   Caffeoyl-CoA + Cyanin <-> CoA + Cyanidin 3-glucoside 5-caffeoylglucoside  (cytosol)
   Genes: 1590_._606_._peg_._1711

3. hydroxycinnamoyl-CoA:anthocyanidin 3,5-diglucoside 5-O-glucoside-6'''-O-hydroxycinnamoyltransferase, EC 2.3.1.153
   Caffeoyl-CoA + Delphin <-> CoA + Delphinidin 3-glucoside 5-caffoyl-glucoside  (cytosol)
   Genes: 1590_._606_._peg_._1711

4. hydroxycinnamoyl-CoA:anthocyanidin 3,5-diglucoside 5-O-glucoside-6'''-O-hydroxycinnamoyltransferase, EC 2.3.1.153
   4-Coumaroyl-CoA + Delphin <-> CoA + Delphinidin 3-O-beta-D-glucoside 5-O-(6-coumaroyl-beta-D-glucoside)  (cytosol)
   Genes: 1590_._606_._peg_._1711

5. hydroxycinnamoyl-CoA:anthocyanidin 3,5-diglucoside 5-O-glucoside-6'''-O-hydroxycinnamoyltransferase, EC 2.3.1.153
   Caffeoyl-CoA + Pelargonin <-> CoA + Pelargonidin 3-glucoside 5-caffeoylglucoside  (cytosol)
   Genes: 1590_._606_._peg_._1711

6. hydroxycinnamoyl-CoA:anthocyanidin 3,5-diglucoside 5-O-glucoside-6'''-O-hydroxycinnamoyltransferase, EC 2.3.1.153
   4-Coumaroyl-CoA + Cyanin <-> CoA + Cyanidin 3-O-beta-D-glucoside 5-O-(6-coumaroyl-beta-D-glucoside)  (cytosol)
   Genes: 1590_._606_._peg_._1711